One subsystem of GCA_000165735.1 (dienerlab/2026_strain_course), a genome-scale metabolic model of an organism or community that the file does not name: 5 reactions and 5 genes.

reaction | equation | compartment | EC | gene rule | PMID
1-Deoxy-D-xylulose-5-phosphate pyruvate-lyase (carboxylating) | H+ + Pyruvate + Glyceraldehyde3-phosphate => CO2 + 1-deoxy-D-xylulose5-phosphate | cytosol | 2.2.1.7 | GL538187_1_24 | -
thiazole synthase | 1-deoxy-D-xylulose5-phosphate + C-terminal Gly-NH-CH(2)-C(O)SH residue + Iminoglycine => 2 H2O + (2R,5Z)-4-methyl-5-[2-(phosphonatooxy)ethylidene]-2,5-dihydro-1,3-thiazole-2-carboxylate + C-terminal Gly-Gly residue | cytosol | 2.8.1.10 | GL538208_1_15 | -
2-iminoacetate synthase | S-Adenosyl-L-methionine + NADPH + L-Tyrosine => H+ + L-Methionine + NADP + 5'-Deoxyadenosine + Iminoglycine + p-Cresol | cytosol | 4.1.99.19 | GL538208_1_14 | -
RXN-9787 | L-Cysteine + a [ThiI sulfur-carrier protein]-L-cysteine => L-Alanine + a ThiI persulfide | cytosol | 2.8.1.7 | GL538191_1_44 or GL538208_1_731 | -
RXN-9788 | 2 Reducedferredoxin + a ThiI persulfide + Adenylated-ThiS-Proteins => AMP + 2 Oxidizedferredoxin + a [ThiI sulfur-carrier protein]-L-cysteine + C-terminal Gly-NH-CH(2)-C(O)SH residue | cytosol | 2.8.1.7 | GL538191_1_44 or GL538208_1_731 | -

Subsystem: THIAZOLE-SYN-GS1